KBase model GCF_000831485.1: Glycine, serine and threonine metabolism
Organism: Streptococcus iniae
17 reactions and 13 genes.
The model file names no subsystems; reactions are grouped by the subsystem or pathway that their identifiers have in BiGG, VMH, KEGG or MetaCyc, so a group may be only a fragment of its pathway.

- ATP + L-Aspartate <-> ADP + 4-Phospho-L-aspartate in the cytosol. ATP:L-aspartate 4-phosphotransferase (EC 2.7.2.4), encoded by SI82_RS02165.
- NADPH + H+ + 4-Phospho-L-aspartate -> NADP + Phosphate + L-Aspartate4-semialdehyde in the cytosol. L-Aspartate-4-semialdehyde:NADP+ oxidoreductase (phosphorylating) (EC 1.2.1.11), encoded by SI82_RS04770.
- NAD + L-Homoserine <-> NADH + H+ + L-Aspartate4-semialdehyde in the cytosol. L-Homoserine:NAD+ oxidoreductase (EC 1.1.1.3), encoded by SI82_RS05395.
- NADP + L-Homoserine <-> NADPH + H+ + L-Aspartate4-semialdehyde in the cytosol. L-Homoserine:NADP+ oxidoreductase (EC 1.1.1.3), encoded by SI82_RS05395.
- ATP + Glycerate <-> ADP + H+ + 3-Phosphoglycerate in the cytosol. ATP:(R)-glycerate 3-phosphotransferase (EC 2.7.1.31), encoded by SI82_RS09565.
- NAD + 3-Phosphoglycerate <-> NADH + H+ + 3-Phosphonooxypyruvate in the cytosol. 3-Phospho-D-glycerate:NAD+ 2-oxidoreductase (EC 1.1.1.95), encoded by SI82_RS07240.
- 2-Oxoglutarate + phosphoserine <-> L-Glutamate + 3-Phosphonooxypyruvate in the cytosol. 3-Phosphoserine:2-oxoglutarate aminotransferase (EC 2.6.1.52), encoded by serC.
- H2O + Glycine + 5-10-Methylenetetrahydrofolate <-> L-Serine + Tetrahydrofolate in the cytosol. 5,10-Methylenetetrahydrofolate:glycine hydroxymethyltransferase (EC 2.1.2.1), encoded by glyA.
- L-Serine -> NH3 + Pyruvate in the cytosol. L-serine ammonia-lyase (EC 4.2.1.13, 4.3.1.17, 4.3.1.19), encoded by sdaAA and sdaAB.
- L-Serine + Indoleglycerol phosphate -> H2O + L-Tryptophan + Glyceraldehyde3-phosphate in the cytosol. L-serine hydro-lyase [adding 1-C-(indol-3-yl)glycerol 3-phosphate; L-tryptophan and glyceraldehyde-3-phosphate-forming] (EC 4.2.1.20), no gene assigned.
- NADP + Glycerate <-> NADPH + H+ + Hydroxypyruvate in the cytosol. D-Glycerate:NADP+ 2-oxidoreductase (EC 1.1.1.79, 1.1.1.81), encoded by SI82_RS09520.
- NAD + Glycerate <-> NADH + H+ + Hydroxypyruvate in the cytosol. D-Glycerate:NAD+ 2-oxidoreductase (EC 1.1.1.26, 1.1.1.29, 1.1.1.81), encoded by SI82_RS09520.
- ATP + L-Homoserine <-> ADP + H+ + O-Phospho-L-homoserine in the cytosol. ATP:L-homoserine O-phosphotransferase (EC 2.7.1.39), encoded by thrB.
- H2O + O-Phospho-L-homoserine -> Phosphate + L-Threonine in the cytosol. O-phospho-L-homoserine phosphate-lyase (adding water;L-threonine-forming) (EC 4.2.3.1, 4.2.99.2), encoded by thrC.
- L-Threonine -> NH3 + 2-Oxobutyrate in the cytosol. L-threonine ammonia-lyase (2-oxobutanoate-forming) (EC 4.3.1.19), no gene assigned.
- H2O + phosphoserine -> Phosphate + L-Serine in the cytosol. O-phospho-L-serine phosphohydrolase (EC 3.1.3.3), encoded by serB.
- Glycine + H+ + Succinyl-CoA -> CoA + CO2 + 5-Aminolevulinate in the cytosol. Succinyl-CoA:glycine C-succinyl-transferase(decarboxylating) (EC 2.3.1.37), no gene assigned.

Genes: sdaAA, sdaAB, SI82_RS02165, SI82_RS09565, glyA, SI82_RS05395, SI82_RS04770, SI82_RS09520, thrB, serB, thrC, SI82_RS07240, serC